Starch and sucrose metabolism in Prevotella salivae DSM 15606
Subsystem of AGORA 1.03 Prevotella salivae DSM 15606, a genome-scale metabolic model of Prevotella salivae DSM 15606. It holds 12 reactions and 12 genes.

reaction | equation | compartment | EC | gene rule | PMID
Amylomaltase (maltotriose) | Maltose + maltotriose -> D-glucose + Maltotetraose | cytosol | 2.4.1.25 | 888832.3.peg.1269 | -
beta-glucosidase (methyl-alpha-D-glucoside) | H2O + alpha-Methyl-D-glucoside <-> D-glucose + methanol | cytosol | - | 888832.3.peg.1320 or 888832.3.peg.2158 or 888832.3.peg.961 | -
beta-glucosidase | H2O + beta-Methylglucoside <-> D-glucose + methanol | cytosol | - | 888832.3.peg.1320 or 888832.3.peg.2158 or 888832.3.peg.961 | -
Amylomaltase (maltotetraose) | Maltose + Maltotetraose -> D-glucose + maltopentaose | cytosol | 2.4.1.25 | 888832.3.peg.1269 | -
Amylomaltase (maltopentaose) | Maltose + maltopentaose -> D-glucose + Maltohexaose | cytosol | 2.4.1.25 | 888832.3.peg.1269 | -
Amylomaltase (maltohexaose) | Maltose + Maltohexaose -> D-glucose + maltoheptaose | cytosol | 2.4.1.25 | 888832.3.peg.1269 | -
1,4-beta-D-Glucan glucohydrolase | cellobiose + H2O -> 2 D-glucose | cytosol | 3.2.1.21, 3.2.1.74 | 888832.3.peg.1320 or 888832.3.peg.2158 or 888832.3.peg.961 | -
1,4-beta-D-Glucan glucohydrolase, reversible | cellobiose + H2O <-> 2 beta D-glucose | cytosol | - | 888832.3.peg.1055 or 888832.3.peg.1320 or 888832.3.peg.2158 or 888832.3.peg.961 | -
beta-fructofuranosidase | H2O + Sucrose 6-phosphate -> D-Fructose + D-Glucose 6-phosphate | cytosol | 3.2.1.26 | 888832.3.peg.809 | -
Glycogen phosphorylase | Glycogen + H+ + phosphate <-> D-Glucose 1-phosphate + glycogen(n-1) | cytosol | - | 888832.3.peg.1827 | -
Alpha-Glucosidase | H2O + Maltose -> 2 D-glucose | cytosol | 3.2.1.20 | 888832.3.peg.1215 or 888832.3.peg.1542 or 888832.3.peg.1943 or 888832.3.peg.2731 | -
Alpha, Alpha-Trehalase | H2O + Trehalose -> 2 D-glucose | cytosol | 3.2.1.28 | 888832.3.peg.947 | -

Genes: 888832.3.peg.1269, 888832.3.peg.1320, 888832.3.peg.2158, 888832.3.peg.961, 888832.3.peg.1055, 888832.3.peg.809, 888832.3.peg.1827, 888832.3.peg.1215, 888832.3.peg.1542, 888832.3.peg.1943, 888832.3.peg.2731, 888832.3.peg.947